Staphylococcus_aureus_subsp._aureus_USA300_TCH1516_GCF_000017085.1 (wupeng1998/PEAR): Nucleotides and nucleic acids
Organism: Staphylococcus aureus subsp. aureus USA300
8 reactions and 3 genes.
The model file names no subsystems; reactions are grouped by the subsystem or pathway that their identifiers have in BiGG, VMH, KEGG or MetaCyc, so a group may be only a fragment of its pathway.

- 2',3'-Cyclic UMP + H2O => 3 UMP + H+ in the cytosol. 2  3  cyclic nucleotide 2  phosphodiesterase  2  3  cyclic UMP (EC 3.1.4.16), encoded by WP_000065035.1 or WP_000414177.1.
- 3 UMP + H2O => Phosphate + Uridine in the cytosol. 3  nucleotidase  3  UMP (EC 3.1.3.6), encoded by WP_000065035.1 or WP_000414177.1.
- 2',3'-Cyclic CMP + H2O => 3 CMP + H+ in the cytosol. 2  3  cyclic nucleotide 2  phosphodiesterase  2  3  cyclic CMP (EC 3.1.4.16), encoded by WP_000065035.1 or WP_000414177.1.
- 3 CMP + H2O => Cytidine + Phosphate in the cytosol. 3  nucleotidase  3  cMP (EC 3.1.3.6), encoded by WP_000065035.1 or WP_000414177.1.
- 2',3'-Cyclic GMP + H2O => Guanosine 3 phosphate + H+ in the cytosol. 2  3  cyclic nucleotide 2  phosphodiesterase  2  3   cyclic GMP (EC 3.1.4.16), encoded by WP_000065035.1 or WP_000414177.1.
- Guanosine 3 phosphate + H2O => Guanosine + Phosphate in the cytosol. 3  nucleotidase  guanosine 3  phosphate (EC 3.1.3.6), encoded by WP_000065035.1 or WP_000414177.1.
- DTTP + NAD+ => DTDP + H+ + NADP+ in the cytosol. NAD kinase  dTTP (EC 2.7.1.23), encoded by WP_001270834.1.
- 2 H2O + O2 + Urate => Allantoin + CO2 + Hydrogen peroxide in the cytosol. Uricase (EC 1.7.3.3), spontaneous (no gene). Rhea 30654, 30652; MetaNetX MNXR105159.